One subsystem of Generic genome-scale metabolic model of Homo sapiens (QuantitativeBiology/ai-hackathon-humangem), a genome-scale metabolic model of Homo sapiens: 95 reactions and 69 genes.

reaction | equation | compartment | EC | gene rule | PMID
Alpha-Mannosidase | (alpha-D-mannosyl)2-beta-D-mannosyl-N-acetylglucosamine + 2 H2O → beta-1,4-mannose-N-acetylglucosamine + 2 mannose | cytosol | 3.2.1.24 | MAN2C1 | -
Endo-Beta-N-Acetylglucosaminidase | de-Fuc form of PA6 (wo peptide linkage) + H2O → de-Fuc, GlcNAc removed PA6 (wo peptide linkage) + N-acetylglucosamine | cytosol | 3.2.1.96 | ENGASE | 12114544
Sialidase | de-Fuc, GlcNAc removed PA6 (wo peptide linkage) + 2 H2O → l2n2m2mn + 2 N-acetylneuraminate | cytosol | 3.2.1.18 | NEU2 or NEU4 | 10191093
Endo-Beta-N-Acetylglucosaminidase | H2O + n2m2nm → n2m2nmn + N-acetylglucosamine | cytosol | 3.2.1.96 | ENGASE | 12114544
Endomannosidase (Glc1Man-Producing), Golgi Apparatus | (alpha-D-Glucosyl)-(alpha-D-mannosyl)8-beta-D-mannosyl-diacetylchitobiosyl-L-asparagine (protein) + H2O → (alpha-D-mannosyl)7-beta-D-mannosyl-diacetylchitobiosyl-L-asparagine, isoform A (protein) + Glucose-1,3-Mannose Oligosaccharide | Golgi apparatus | - | - | 11007802, 12770767
mannosyl-oligosaccharide 1,2-alpha-mannosidase | (alpha-D-mannosyl)7-beta-D-mannosyl-diacetylchitobiosyl-L-asparagine, isoform A (protein) + H2O → (alpha-D-mannosyl)6-beta-D-mannosyl-diacetylchitobiosyl-L-asparagine (protein) (A) + mannose | Golgi apparatus | 3.2.1.113 | MAN1A1 or MAN1C1 or MAN1B1 or MAN1A2 | -
mannosyl-oligosaccharide 1,2-alpha-mannosidase | (alpha-D-mannosyl)6-beta-D-mannosyl-diacetylchitobiosyl-L-asparagine (protein) (A) + H2O → (alpha-D-mannosyl)5-beta-D-mannosyl-diacetylchitobiosyl-L-asparagine (protein) (C) + mannose | Golgi apparatus | 3.2.1.113 | MAN1A1 or MAN1C1 or MAN1B1 or MAN1A2 | -
mannosyl-oligosaccharide 1,2-alpha-mannosidase | (alpha-D-mannosyl)5-beta-D-mannosyl-diacetylchitobiosyl-L-asparagine (protein) (C) + H2O → (alpha-D-mannosyl)4-beta-D-mannosyl-diacetylchitobiosyl-L-asparagine (protein) + mannose | Golgi apparatus | 3.2.1.113 | MAN1A1 or MAN1C1 or MAN1B1 or MAN1A2 | -
alpha-1,3-mannosyl-glycoprotein 2-beta-N-acetylglucosaminyltransferase | (alpha-D-mannosyl)4-beta-D-mannosyl-diacetylchitobiosyl-L-asparagine (protein) + UDP-N-acetylglucosamine → H+ + nm4masn + UDP | Golgi apparatus | 2.4.1.101 | MGAT1 | -
mannosyl-oligosaccharide 1,3-1,6-alpha-mannosidase (nm4masn) | 2 H2O + nm4masn → 2 mannose + nm2masn | Golgi apparatus | 3.2.1.114 | MAN2A1 or MAN2A2 | -
alpha-1,6-mannosyl-glycoprotein 2-beta-N-acetylglucosaminyltransferase (nm2masn) | nm2masn + UDP-N-acetylglucosamine → H+ + n2m2masn + UDP | Golgi apparatus | 2.4.1.143 | MGAT2 | -
beta-1,4-mannosyl-glycoprotein 4-beta-N-acetylglucosaminyltransferase (n2m2masn) | n2m2masn + UDP-N-acetylglucosamine → H+ + n2m2nmasn + UDP | Golgi apparatus | 2.4.1.144 | MGAT3 | -
n2m2masn to G00020 conversion | n2m2masn + UDP-N-acetylglucosamine → G00020 + H+ + UDP | Golgi apparatus | 2.4.1.145 | MGAT4A or MGAT4B or MGAT4C | -
alpha-1,6-mannosylglycoprotein 6-beta-N-acetylglucosaminyltransferase (G00020) | G00020 + UDP-N-acetylglucosamine → G00021 + H+ + UDP | Golgi apparatus | 2.4.1.155 | MGAT5 | -
MGAT4 (G00021) | G00021 + UDP-N-acetylglucosamine → G00022 + H+ + UDP | Golgi apparatus | 2.4.1.201 | MGAT4C | 10570912
fucosyltransferase (GDP-L-fucose) | GDP-L-fucose + n2m2masn → fn2m2masn + GDP + H+ | Golgi apparatus | 2.4.1.68 | FUT8 | -
beta-N-acetylglucosaminylglycopeptide beta-1,4-galactosyltransferase (fn2m2masn) | fn2m2masn + 2 UDP-galactose → 2 H+ + l2fn2m2masn + 2 UDP | Golgi apparatus | 2.4.1.38 | B4GALT1 or B4GALT2 or B4GALT5 or B4GALT3 | -
beta-galactoside alpha-(2,6)-sialyltransferase (CMP-N-acetylneuraminate) | 2 CMP-N-acetylneuraminate + l2fn2m2masn → 2 CMP + 2 H+ + PA6 | Golgi apparatus | 2.4.3.1 | ST6GAL1 or ST6GAL2 | -
n2m2masn to n3m2masn conversion | n2m2masn + UDP-N-acetylglucosamine → H+ + n3m2masn + UDP | Golgi apparatus | 2.4.1.145 | MGAT4A or MGAT4B or MGAT4C | -
alpha-1,6-mannosylglycoprotein 6-beta-N-acetylglucosaminyltransferase (n3m2masn) | n3m2masn + UDP-N-acetylglucosamine → H+ + n4m2masn + UDP | Golgi apparatus | 2.4.1.155 | MGAT5 | -
n4m2masn to n5m2masn conversion | n4m2masn + UDP-N-acetylglucosamine → H+ + n5m2masn + UDP | Golgi apparatus | - | - | -
mannosyl-oligosaccharide 1,2-alpha-mannosidase | (alpha-D-mannosyl)7-beta-D-mannosyl-diacetylchitobiosyl-L-asparagine, isoform A (protein) + H2O → (alpha-D-mannosyl)6-beta-D-mannosyl-diacetylchitobiosyl-L-asparagine (protein) (C) + mannose | Golgi apparatus | 3.2.1.113 | MAN1A1 or MAN1C1 or MAN1B1 or MAN1A2 | -
mannosyl-oligosaccharide 1,2-alpha-mannosidase | (alpha-D-mannosyl)6-beta-D-mannosyl-diacetylchitobiosyl-L-asparagine (protein) (C) + H2O → (alpha-D-mannosyl)5-beta-D-mannosyl-diacetylchitobiosyl-L-asparagine (protein) (C) + mannose | Golgi apparatus | 3.2.1.113 | MAN1A1 or MAN1C1 or MAN1B1 or MAN1A2 | -
Endomannosidase (Glc2Man-Producing), Golgi Apparatus | (alpha-D-Glucosyl)2-(alpha-D-mannosyl)8-beta-D-mannosyl-diacetylchitobiosyl-L-asparagine (protein) + H2O → (alpha-D-mannosyl)7-beta-D-mannosyl-diacetylchitobiosyl-L-asparagine, isoform A (protein) + (2)[Glucose-1,3]-Mannose Oligosaccharide | Golgi apparatus | 3.2.1.96 | - | 11007802, 12770767
Endomannosidase (Glc3Man-Producing), Golgi Apparatus | (alpha-D-Glucosyl)3-(alpha-D-mannosyl)8-beta-D-mannosyl-diacetylchitobiosyl-L-asparagine (protein) + H2O → (alpha-D-mannosyl)7-beta-D-mannosyl-diacetylchitobiosyl-L-asparagine, isoform A (protein) + Glucose-1,2-(2)[Glucose-1,3]-Mannose Oligosaccharide | Golgi apparatus | 3.2.1.96 | - | 11007802, 12770767
Endomannosidase (M6Masnc-Producing), Golgi Apparatus | glucosyl-(alpha-D-mannosyl)7-beta-D-mannosyl-diacetylchitobiosyl-L-asparagine, isoform C (protein) + H2O → (alpha-D-mannosyl)6-beta-D-mannosyl-diacetylchitobiosyl-L-asparagine (protein) (C) + Glucose-1,3-Mannose Oligosaccharide | Golgi apparatus | 3.2.1.96 | - | 11007802
Endomannosidase (M6Masnb2-Producing), Golgi Apparatus | glucosyl-(alpha-D-mannosyl)7-beta-D-mannosyl-diacetylchitobiosyl-L-asparagine, isoform B (protein) + H2O → (alpha-D-mannosyl)6-beta-D-mannosyl-diacetylchitobiosyl-L-asparagine (protein) (B2) + Glucose-1,3-Mannose Oligosaccharide | Golgi apparatus | 3.2.1.96 | - | -
mannosyl-oligosaccharide 1,2-alpha-mannosidase | (alpha-D-mannosyl)6-beta-D-mannosyl-diacetylchitobiosyl-L-asparagine (protein) (B2) + H2O → (alpha-D-mannosyl)5-beta-D-mannosyl-diacetylchitobiosyl-L-asparagine (protein) (B1) + mannose | Golgi apparatus | 3.2.1.113 | MAN1A1 or MAN1C1 or MAN1B1 or MAN1A2 | -
mannosyl-oligosaccharide 1,2-alpha-mannosidase | (alpha-D-mannosyl)5-beta-D-mannosyl-diacetylchitobiosyl-L-asparagine (protein) (B1) + H2O → (alpha-D-mannosyl)4-beta-D-mannosyl-diacetylchitobiosyl-L-asparagine (protein) + mannose | Golgi apparatus | 3.2.1.113 | MAN1A1 or MAN1C1 or MAN1B1 or MAN1A2 | -
mannosyl-oligosaccharide 1,2-alpha-mannosidase | (alpha-D-mannosyl)6-beta-D-mannosyl-diacetylchitobiosyl-L-asparagine (protein) (B2) + H2O → (alpha-D-mannosyl)5-beta-D-mannosyl-diacetylchitobiosyl-L-asparagine (protein) (B2) + mannose | Golgi apparatus | 3.2.1.113 | MAN1A1 or MAN1C1 or MAN1B1 or MAN1A2 | -
mannosyl-oligosaccharide 1,2-alpha-mannosidase | (alpha-D-mannosyl)5-beta-D-mannosyl-diacetylchitobiosyl-L-asparagine (protein) (B2) + H2O → (alpha-D-mannosyl)4-beta-D-mannosyl-diacetylchitobiosyl-L-asparagine (protein) + mannose | Golgi apparatus | 3.2.1.113 | MAN1A1 or MAN1C1 or MAN1B1 or MAN1A2 | -
Endomannosidase (M5Masnb1-Producing), Golgi Apparatus | glucosyl-(alpha-D-mannosyl)6-beta-D-mannosyl-diacetylchitobiosyl-L-asparagine (protein) + H2O → (alpha-D-mannosyl)5-beta-D-mannosyl-diacetylchitobiosyl-L-asparagine (protein) (B1) + Glucose-1,3-Mannose Oligosaccharide | Golgi apparatus | 3.2.1.96 | - | -
(2E,6E)-farnesyl diphosphate synthase (dimethylallyl-PP) | dimethylallyl-PP + farnesyl-PP → PPi + trans,trans,cis-geranyl-geranyl-pp | cytosol | 2.5.1.10 | GGPS1 or FDPS | 9741684, 9054372
dehydrodolichyl diphosphate synthase subunit (isopentenyl-pPP) | 16 isopentenyl-pPP + trans,trans,cis-geranyl-geranyl-pp → dehydrodolichol-diphosphate + 16 PPi | cytosol | 2.5.1.87 | DHDDS | -
dehydrodolichol-diphosphate hydrolysis | dehydrodolichol-diphosphate + H2O → dehydrodolichol-phosphate + H+ + Pi | cytosol | - | - | -
dehydrodolichol-phosphate hydrolysis | dehydrodolichol-phosphate + H2O → dehydrodolichol + Pi | cytosol | - | - | -
dehydrodolichol reduction | dehydrodolichol + H+ + NADPH → dolichol + NADP+ | cytosol | - | - | -
Dolichol Diffusion, Human (Uterus) | dolichol [endoplasmic reticulum] ⇌ dolichol [cytosol] | several | 3.6.1.43 | - | -
CTP:dolichol O-phosphotransferase | CTP + dolichol → CDP + dolichyl-phosphate + H+ | cytosol | 2.7.1.108 | DOLK | -
UDPglucose:Dolichyl-Phosphate Beta-D-Glucosyltransferase (Liver) | dolichyl-phosphate + UDP-glucose → dolichyl-D-glucosyl-phosphate + UDP | cytosol | 2.4.1.117 | ALG5 | 8280060
Dolichyl Beta-D-Glucosyl Phosphate Flippase (Liver) | dolichyl-D-glucosyl-phosphate [cytosol] → dolichyl-D-glucosyl-phosphate [endoplasmic reticulum] | several | - | - | 12137737
ALG6 alpha-1,3-glucosyltransferase | dolichyl-D-glucosyl-phosphate + G00007 → dolichyl-phosphate + G10598 + H+ | endoplasmic reticulum | 2.4.1.267 | ALG6 | -
ALG10 alpha-1,2-glucosyltransferase (dolichyl-phosphate) | dolichyl-phosphate + H2O → dolichol + Pi | endoplasmic reticulum | 2.4.1.256 | ALG10 | -
UDPglucose:dolichyl-phosphate beta-D-glucosyltransferase | dolichyl-phosphate + UDP-glucose → dolichyl-D-glucosyl-phosphate + UDP | endoplasmic reticulum | 2.4.1.117 | ALG5 | -
ALG8 alpha-1,3-glucosyltransferase | dolichyl-D-glucosyl-phosphate + G10598 → dolichyl-phosphate + G10599 + H+ | endoplasmic reticulum | 2.4.1.265 | ALG8 | -
dolichyl-D-glucosyl-phosphate to G00008 conversion | dolichyl-D-glucosyl-phosphate + G10599 → (Glc)3 (GlcNAc)2 (Man)9 (PP-Dol)1 + dolichyl-phosphate + H+ | endoplasmic reticulum | 2.4.1.256 | ALG10 or ALG10B or ALG8 | -
dolichyl-diphosphooligosaccharide-protein glycotransferase (G00008) | (Glc)3 (GlcNAc)2 (Man)9 (PP-Dol)1 + [protein]-L-asparagine → (alpha-D-Glucosyl)3-(alpha-D-mannosyl)8-beta-D-mannosyl-diacetylchitobiosyl-L-asparagine (protein) + dolichyl-diphosphate + H+ | endoplasmic reticulum | 2.4.99.18 | (RPN2 and DAD1 and STT3A and RPN1 and DDOST) or (TUSC3 and RPN2 and DAD1 and STT3B and RPN1 and DDOST) | -
mannosyl-oligosaccharide glucosidase | (alpha-D-Glucosyl)3-(alpha-D-mannosyl)8-beta-D-mannosyl-diacetylchitobiosyl-L-asparagine (protein) + H2O → (alpha-D-Glucosyl)2-(alpha-D-mannosyl)8-beta-D-mannosyl-diacetylchitobiosyl-L-asparagine (protein) + glucose | endoplasmic reticulum | 3.2.1.106 | MOGS | -
glucosidase II alpha subunit | (alpha-D-Glucosyl)2-(alpha-D-mannosyl)8-beta-D-mannosyl-diacetylchitobiosyl-L-asparagine (protein) + H2O → (alpha-D-Glucosyl)-(alpha-D-mannosyl)8-beta-D-mannosyl-diacetylchitobiosyl-L-asparagine (protein) + glucose | endoplasmic reticulum | 3.2.1.84 | GANAB | -
(alpha-D-Glucosyl)-(alpha-D... hydrolysis | (alpha-D-Glucosyl)-(alpha-D-mannosyl)8-beta-D-mannosyl-diacetylchitobiosyl-L-asparagine (protein) + H2O → glucosyl-(alpha-D-mannosyl)7-beta-D-mannosyl-diacetylchitobiosyl-L-asparagine, isoform C (protein) + mannose | endoplasmic reticulum | - | - | -
mannosyl-oligosaccharide 1,2-alpha-mannosidase | glucosyl-(alpha-D-mannosyl)7-beta-D-mannosyl-diacetylchitobiosyl-L-asparagine, isoform C (protein) + H2O → glucosyl-(alpha-D-mannosyl)6-beta-D-mannosyl-diacetylchitobiosyl-L-asparagine (protein) + mannose | endoplasmic reticulum | 3.2.1.113 | MAN1A1 or MAN1C1 or MAN1B1 or MAN1A2 | -
mannosyl-oligosaccharide 1,2-alpha-mannosidase | (alpha-D-Glucosyl)-(alpha-D-mannosyl)8-beta-D-mannosyl-diacetylchitobiosyl-L-asparagine (protein) + H2O → glucosyl-(alpha-D-mannosyl)7-beta-D-mannosyl-diacetylchitobiosyl-L-asparagine, isoform B (protein) + mannose | endoplasmic reticulum | 3.2.1.113 | MAN1A1 or MAN1C1 or MAN1B1 or MAN1A2 | -
glucosyl-(alpha-D-mannosyl)7... hydrolysis | glucosyl-(alpha-D-mannosyl)7-beta-D-mannosyl-diacetylchitobiosyl-L-asparagine, isoform B (protein) + H2O → glucosyl-(alpha-D-mannosyl)6-beta-D-mannosyl-diacetylchitobiosyl-L-asparagine (protein) + mannose | endoplasmic reticulum | - | - | -
(alpha-D-Glucosyl)-(alpha-D... hydrolysis | (alpha-D-Glucosyl)-(alpha-D-mannosyl)8-beta-D-mannosyl-diacetylchitobiosyl-L-asparagine (protein) + H2O → (alpha-D-mannosyl)8-beta-D-mannosyl-diacetylchitobiosyl-L-asparagine (protein) + glucose | endoplasmic reticulum | - | - | -
mannosyl-oligosaccharide 1,2-alpha-mannosidase | (alpha-D-mannosyl)8-beta-D-mannosyl-diacetylchitobiosyl-L-asparagine (protein) + H2O → (alpha-D-mannosyl)7-beta-D-mannosyl-diacetylchitobiosyl-L-asparagine, isoform B (protein) + mannose | endoplasmic reticulum | 3.2.1.113 | MAN1A1 or MAN1C1 or MAN1B1 or MAN1A2 | -
Dolichyl-diphosphate phosphohydrolase | dolichyl-diphosphate + H2O → dolichyl-phosphate + H+ + Pi | endoplasmic reticulum | 3.6.1.43 | DOLPP1 | -
dolichyl-D-glucosyl-phosphate hydrolysis | dolichyl-D-glucosyl-phosphate + H2O → dolichyl-phosphate + glucose + H+ | endoplasmic reticulum | - | - | -
dolichyl-phosphate N-acetylglucosaminephosphotransferase (dolichyl-phosphate) | dolichyl-phosphate + UDP-N-acetylglucosamine → N-acetyl-D-glucosaminyldiphosphodolichol + UMP | cytosol | 2.7.8.15 | DPAGT1 | -
N-acetylglucosaminyldiphosphodolichol N-acetylglucosaminyltransferase | N-acetyl-D-glucosaminyldiphosphodolichol + UDP-N-acetylglucosamine → H+ + N,N-chitobiosyldiphosphodolichol + UDP | cytosol | 2.4.1.141 | ALG13 or ALG14 | -
ALG1 chitobiosyldiphosphodolichol beta-mannosyltransferase (GDP-mannose) | GDP-mannose + N,N-chitobiosyldiphosphodolichol → beta-D-mannosyldiacetylchitobiosyldiphosphodolichol + GDP + H+ | cytosol | 2.4.1.142 | ALG1 | -
GDPmannose:glycolipid 1,3-alpha-D-mannosyltransferase | beta-D-mannosyldiacetylchitobiosyldiphosphodolichol + GDP-mannose → alpha-D-mannosyl-beta-D-mannosyl-diacetylchitobiosyldiphosphodolichol + GDP + H+ | cytosol | 2.4.1.132 | ALG2 | -
ALG2 alpha-1,3/1,6-mannosyltransferase | alpha-D-mannosyl-beta-D-mannosyl-diacetylchitobiosyldiphosphodolichol + GDP-mannose → G00005 + GDP + H+ | cytosol | 2.4.1.257 | ALG2 | -
GDP-mannose:glycolipid 1,2-alpha-D-mannosyltransferase | G00005 + GDP-mannose → G10526 + GDP + H+ | cytosol | 2.4.1.131 | ALG11 | -
GDP-mannose:glycolipid 1,2-alpha-D-mannosyltransferase | G10526 + GDP-mannose → G00006 + GDP + H+ | cytosol | 2.4.1.131 | ALG11 | -
GDPmannose:dolichyl-phosphate O-beta-D-mannosyltransferase | dolichyl-phosphate + GDP-mannose → dolichyl-phosphate-D-mannose + GDP | cytosol | 2.4.1.83 | (DPM1 and DPM2 and DPM3) or ALG12 | -
Dolichyl-diphosphate phosphohydrolase | dolichyl-diphosphate + H2O → dolichyl-phosphate + H+ + Pi | cytosol | 3.6.1.43 | DOLPP1 | -
ALG3 alpha-1,3-mannosyltransferase (dolichyl-phosphate-D-mannose) | dolichyl-phosphate-D-mannose + G00006 → dolichyl-phosphate + G10595 + H+ | endoplasmic reticulum | 2.4.1.258 | ALG3 | -
dolichyl-P-Man:Man6GlcNAc2-PP-dolichol alpha-1,2-mannosyltransferase | dolichyl-phosphate-D-mannose + G10595 → dolichyl-phosphate + G10596 + H+ | endoplasmic reticulum | 2.4.1.259 | (DPM1 and DPM2 and DPM3) or ALG9 | -
dolichyl-P-Man:Man7GlcNAc2-PP-dolichol alpha-1,6-mannosyltransferase | dolichyl-phosphate-D-mannose + G10596 → dolichyl-phosphate + G10597 + H+ | endoplasmic reticulum | 2.4.1.260 | ALG12 or ALG3 | -
ALG9 alpha-1,2-mannosyltransferase (dolichyl-phosphate-D-mannose) | dolichyl-phosphate-D-mannose + G10597 → dolichyl-phosphate + G00007 + H+ | endoplasmic reticulum | 2.4.1.261 | ALG9 | -
(alpha-D-Glucosyl)3-(alpha-D... hydrolysis | (alpha-D-Glucosyl)3-(alpha-D-mannosyl)8-beta-D-mannosyl-diacetylchitobiosyl-L-asparagine (protein) + 4 H2O → (alpha-D-mannosyl)7-beta-D-mannosyl-diacetylchitobiosyl-L-asparagine, isoform A (protein) + 3 glucose + mannose | Golgi apparatus | - | - | -
(alpha-D-Glucosyl)2-(alpha-D... hydrolysis | (alpha-D-Glucosyl)2-(alpha-D-mannosyl)8-beta-D-mannosyl-diacetylchitobiosyl-L-asparagine (protein) + 3 H2O → (alpha-D-mannosyl)7-beta-D-mannosyl-diacetylchitobiosyl-L-asparagine, isoform A (protein) + 2 glucose + mannose | Golgi apparatus | - | - | -
(alpha-D-Glucosyl)-(alpha-D... hydrolysis | (alpha-D-Glucosyl)-(alpha-D-mannosyl)8-beta-D-mannosyl-diacetylchitobiosyl-L-asparagine (protein) + 2 H2O → (alpha-D-mannosyl)7-beta-D-mannosyl-diacetylchitobiosyl-L-asparagine, isoform A (protein) + glucose + mannose | Golgi apparatus | - | - | -
glucosyl-(alpha-D-mannosyl)7... hydrolysis | glucosyl-(alpha-D-mannosyl)7-beta-D-mannosyl-diacetylchitobiosyl-L-asparagine, isoform C (protein) + 2 H2O → (alpha-D-mannosyl)6-beta-D-mannosyl-diacetylchitobiosyl-L-asparagine (protein) (C) + glucose + mannose | Golgi apparatus | - | - | -
glucosyl-(alpha-D-mannosyl)7... hydrolysis | glucosyl-(alpha-D-mannosyl)7-beta-D-mannosyl-diacetylchitobiosyl-L-asparagine, isoform B (protein) + 2 H2O → (alpha-D-mannosyl)6-beta-D-mannosyl-diacetylchitobiosyl-L-asparagine (protein) (B2) + glucose + mannose | Golgi apparatus | - | - | -
glucosyl-(alpha-D-mannosyl)6... hydrolysis | glucosyl-(alpha-D-mannosyl)6-beta-D-mannosyl-diacetylchitobiosyl-L-asparagine (protein) + 2 H2O → (alpha-D-mannosyl)5-beta-D-mannosyl-diacetylchitobiosyl-L-asparagine (protein) (B1) + glucose + mannose | Golgi apparatus | - | - | -
mannosyl-oligosaccharide 1,2-alpha-mannosidase | (alpha-D-mannosyl)8-beta-D-mannosyl-diacetylchitobiosyl-L-asparagine (protein) + H2O → (alpha-D-mannosyl)7-beta-D-mannosyl-diacetylchitobiosyl-L-asparagine, isoform A (protein) + mannose | Golgi apparatus | 3.2.1.113 | MAN1A1 or MAN1C1 or MAN1B1 or MAN1A2 | -
mannosyl-oligosaccharide 1,2-alpha-mannosidase | (alpha-D-mannosyl)8-beta-D-mannosyl-diacetylchitobiosyl-L-asparagine (protein) + H2O → (alpha-D-mannosyl)7-beta-D-mannosyl-diacetylchitobiosyl-L-asparagine, isoform C (protein) + mannose | Golgi apparatus | 3.2.1.113 | MAN1A1 or MAN1C1 or MAN1B1 or MAN1A2 | -
mannosyl-oligosaccharide 1,2-alpha-mannosidase | (alpha-D-mannosyl)7-beta-D-mannosyl-diacetylchitobiosyl-L-asparagine, isoform C (protein) + H2O → (alpha-D-mannosyl)6-beta-D-mannosyl-diacetylchitobiosyl-L-asparagine (protein) (C) + mannose | Golgi apparatus | 3.2.1.113 | MAN1A1 or MAN1C1 or MAN1B1 or MAN1A2 | -
mannosyl-oligosaccharide 1,2-alpha-mannosidase | (alpha-D-mannosyl)7-beta-D-mannosyl-diacetylchitobiosyl-L-asparagine, isoform B (protein) + H2O → (alpha-D-mannosyl)6-beta-D-mannosyl-diacetylchitobiosyl-L-asparagine (protein) (B1) + mannose | Golgi apparatus | 3.2.1.113 | MAN1A1 or MAN1C1 or MAN1B1 or MAN1A2 | -
mannosyl-oligosaccharide 1,2-alpha-mannosidase | (alpha-D-mannosyl)6-beta-D-mannosyl-diacetylchitobiosyl-L-asparagine (protein) (B1) + H2O → (alpha-D-mannosyl)5-beta-D-mannosyl-diacetylchitobiosyl-L-asparagine (protein) (B1) + mannose | Golgi apparatus | 3.2.1.113 | MAN1A1 or MAN1C1 or MAN1B1 or MAN1A2 | -
mannosyl-oligosaccharide 1,2-alpha-mannosidase | (alpha-D-mannosyl)7-beta-D-mannosyl-diacetylchitobiosyl-L-asparagine, isoform B (protein) + H2O → (alpha-D-mannosyl)6-beta-D-mannosyl-diacetylchitobiosyl-L-asparagine (protein) (B2) + mannose | Golgi apparatus | 3.2.1.113 | MAN1A1 or MAN1C1 or MAN1B1 or MAN1A2 | -
alpha-L-fucosidase (PA6) | H2O + PA6 → 6-deoxy-L-galactose + de-Fuc form of PA6 | extracellular | 3.2.1.51 | FUCA2 or FUCA1 | -
alpha-L-fucosidase (PA6) | H2O + PA6 → 6-deoxy-L-galactose + de-Fuc form of PA6 | lysosome | 3.2.1.51 | FUCA2 or FUCA1 | -
aspartylglucosaminidase (de-Fuc form of PA6) | de-Fuc form of PA6 + H2O → [protein]-L-asparagine + de-Fuc form of PA6 (wo peptide linkage) | lysosome | 3.5.1.26 | AGA | -
endo-beta-N-acetylglucosaminidase (de-Fuc form of PA6 (wo peptide linkage)) | de-Fuc form of PA6 (wo peptide linkage) + H2O → de-Fuc, GlcNAc removed PA6 (wo peptide linkage) + N-acetylglucosamine | lysosome | 3.2.1.96 | ENGASE | -
carboxypeptidase C (de-Fuc, GlcNAc removed PA6 (wo peptide linkage)) | de-Fuc, GlcNAc removed PA6 (wo peptide linkage) + 2 H2O → l2n2m2mn + 2 N-acetylneuraminate | lysosome | 3.4.16.5, 3.2.1.18, 3.2.1.23 | CTSA or NEU2 or NEU3 or GLB1 or NEU4 or NEU1 | -
N-acetylgalactosamine-6-sulfatase (l2n2m2mn) | 2 H2O + l2n2m2mn → 2 galactose + n2m2mn | lysosome | 3.1.6.4, 3.2.1.18, 3.2.1.23, 3.4.16.5 | CTSA and GALNS and GLB1 and NEU1 | -
beta-N-acetylhexosaminidase (n2m2mn) | 2 H2O + n2m2mn → (alpha-D-mannosyl)2-beta-D-mannosyl-N-acetylglucosamine + 2 N-acetylglucosamine | lysosome | 3.2.1.52 | HEXB or HEXD or HEXA | -
alpha-mannosidase ((alpha-D-mannosyl)2-beta-D-mannosyl-N-acetylglucosamine) | (alpha-D-mannosyl)2-beta-D-mannosyl-N-acetylglucosamine + 2 H2O → beta-1,4-mannose-N-acetylglucosamine + 2 mannose | lysosome | 3.2.1.24 | MAN2B2 or MAN2B1 or MAN2C1 | -
mannosidase beta (beta-1,4-mannose-N-acetylglucosamine) | beta-1,4-mannose-N-acetylglucosamine + H2O → mannose + N-acetylglucosamine | lysosome | 3.2.1.25 | MANBA | -
aspartylglucosaminidase (n2m2nmasn) | H2O + n2m2nmasn → [protein]-L-asparagine + n2m2nm | lysosome | 3.5.1.26 | AGA | -
endo-beta-N-acetylglucosaminidase (n2m2nm) | H2O + n2m2nm → n2m2nmn + N-acetylglucosamine | lysosome | 3.2.1.96 | ENGASE | -
beta-N-acetylhexosaminidase (n2m2nmn) | 3 H2O + n2m2nmn → (alpha-D-mannosyl)2-beta-D-mannosyl-N-acetylglucosamine + 3 N-acetylglucosamine | lysosome | 3.2.1.52 | HEXB or HEXD | -
tetrahydrofolate synthase (farnesyl-PP) | farnesyl-PP + isopentenyl-pPP → PPi + trans,trans,cis-geranyl-geranyl-pp | cytosol | 6.3.2.17 | - | -

Genes: MAN2C1, ENGASE, GGPS1, FDPS, NEU2, NEU4, ALG5, DHDDS, DOLPP1, ALG10, DOLK, DPAGT1, ALG13, ALG14, ALG1, ALG2, ALG11, DPM1, DPM2, DPM3, ALG12, ALG3, ALG9, ALG6, ALG8, ALG10B, RPN2, DAD1, STT3A, RPN1, DDOST, TUSC3, STT3B, MOGS, GANAB, MAN1A1, MAN1C1, MAN1B1, MAN1A2, MGAT1, MAN2A1, MAN2A2, MGAT2, MGAT3, MGAT4A, MGAT4B, MGAT4C, MGAT5, FUT8, B4GALT1, B4GALT2, B4GALT5, B4GALT3, ST6GAL1, ST6GAL2, MAN2B2, MAN2B1, MANBA, AGA, CTSA, NEU3, GLB1, NEU1, GALNS, HEXB, HEXD, HEXA, FUCA2, FUCA1

Subsystem: N-glycan metabolism